Pathway: Ubiquinone and other terpenoid-quinone biosynthesis - Bacillus sp. SD-4
KEGG pathway basd00130
Organism: Bacillus sp. SD-4 (Prokaryotes > Bacteria > Bacilli > Bacillus)
The steps and any description are KEGG's general ones. This genome's genes are matched to them by orthology.
Class: Metabolism > Metabolism of cofactors and vitamins

Menaquinone biosynthesis, chorismate (+ polyprenyl-PP) => menaquinol (module M00116, complete in this genome):
1) Chorismate <=> Isochorismate (R01717, EC 5.4.4.2). Catalysed by isochorismate synthase: dhbC (LCG60_10925); menaquinone-specific isochorismate synthase: LCG60_05325.
2) Isochorismate => 2-Succinyl-5-enolpyruvyl-6-hydroxy-3-cyclohexene-1-carboxylate. Isochorismate + 2-Oxoglutarate <=> 2-Succinyl-5-enolpyruvyl-6-hydroxy-3-cyclohexene-1-carboxylate + CO2 (R08165, EC 2.2.1.9). Catalysed by 2-succinyl-5-enolpyruvyl-6-hydroxy-3-cyclohexene-1-carboxylate synthase: menD (LCG60_05320).
3) 2-Succinyl-5-enolpyruvyl-6-hydroxy-3-cyclohexene-1-carboxylate => (1R,6R)-6-Hydroxy-2-succinylcyclohexa-2,4-diene-1-carboxylate. 2-Succinyl-5-enolpyruvyl-6-hydroxy-3-cyclohexene-1-carboxylate <=> (1R,6R)-6-Hydroxy-2-succinylcyclohexa-2,4-diene-1-carboxylate + Pyruvate (R08166, EC 4.2.99.20). Catalysed by 2-succinyl-6-hydroxy-2,4-cyclohexadiene-1-carboxylate synthase: menH (LCG60_05315).
4) (1R,6R)-6-Hydroxy-2-succinylcyclohexa-2,4-diene-1-carboxylate => 2-Succinylbenzoate. 2-Succinylbenzoate + H2O <=> (1R,6R)-6-Hydroxy-2-succinylcyclohexa-2,4-diene-1-carboxylate (R04031, EC 4.2.1.113). Catalysed by o-succinylbenzoate synthase: menC (LCG60_05300).
5) 2-Succinylbenzoate => 2-Succinylbenzoyl-CoA. ATP + 2-Succinylbenzoate + CoA <=> AMP + Diphosphate + 2-Succinylbenzoyl-CoA (R04030, EC 6.2.1.26). Catalysed by o-succinylbenzoate---CoA ligase: LCG60_05305.
6) 2-Succinylbenzoyl-CoA <=> 1,4-Dihydroxy-2-naphthoyl-CoA. 2-Succinylbenzoyl-CoA <=> 1,4-Dihydroxy-2-naphthoyl-CoA + H2O (R07263, EC 4.1.3.36). Catalysed by naphthoate synthase: menB (LCG60_05310).
7) 1,4-Dihydroxy-2-naphthoyl-CoA => 1,4-Dihydroxy-2-naphthoate. 1,4-Dihydroxy-2-naphthoyl-CoA + H2O <=> 1,4-Dihydroxy-2-naphthoate + CoA (R07262, EC 3.1.2.28). Catalysed by 1,4-dihydroxy-2-naphthoyl-CoA hydrolase: LCG60_17655.
8) 1,4-Dihydroxy-2-naphthoate + all-trans-Polyprenyl diphosphate => Demethylmenaquinol. all-trans-Polyprenyl diphosphate + 1,4-Dihydroxy-2-naphthoate <=> Demethylmenaquinol + Diphosphate + CO2 (R10757, EC 2.5.1.74). Catalysed by 1,4-dihydroxy-2-naphthoate polyprenyltransferase: LCG60_05330, menA (LCG60_07080).
9) Demethylmenaquinol => Menaquinol. Demethylmenaquinol + S-Adenosyl-L-methionine <=> Menaquinol + S-Adenosyl-L-homocysteine (R09736, EC 2.1.1.163). Catalysed by demethylmenaquinone methyltransferase / 2-methoxy-6-polyprenyl-1,4-benzoquinol methylase: menG (LCG60_21515), LCG60_30525.

Further reactions:
2-Methoxy-6-all-trans-polyprenyl-1,4-benzoquinol => 5-Methoxy-2-methyl-3-(all-trans-polyprenyl)benzene-1,4-diol. S-Adenosyl-L-methionine + 2-Methoxy-6-all-trans-polyprenyl-1,4-benzoquinol <=> S-Adenosyl-L-homocysteine + 5-Methoxy-2-methyl-3-(all-trans-polyprenyl)benzene-1,4-diol (R09737, EC 2.1.1.201). Catalysed by demethylmenaquinone methyltransferase / 2-methoxy-6-polyprenyl-1,4-benzoquinol methylase: menG, LCG60_30525.
Phylloquinone => Phylloquinol. Phylloquinone + NADH + H+ <=> Phylloquinol + NAD+ (R03816, EC 1.6.5.2). Catalysed by NAD(P)H dehydrogenase (quinone): LCG60_06535, LCG60_17920.
Menaquinone => Menaquinol. Menaquinone + H+ + NADH <=> Menaquinol + NAD+ (R02964, EC 1.6.5.2). Catalysed by NAD(P)H dehydrogenase (quinone): LCG60_06535, LCG60_17920.
3-(4-Hydroxyphenyl)pyruvate => Homogentisate. 3-(4-Hydroxyphenyl)pyruvate + Oxygen <=> Homogentisate + CO2 (R02521, EC 1.13.11.27). Catalysed by 4-hydroxyphenylpyruvate dioxygenase: hppD (LCG60_23580).
2-Polyprenyl-6-methoxy-1,4-benzoquinone + S-Adenosyl-L-methionine <=> 2-Polyprenyl-3-methyl-6-methoxy-1,4-benzoquinone + S-Adenosyl-L-homocysteine (R08774). Catalysed by demethylmenaquinone methyltransferase / 2-methoxy-6-polyprenyl-1,4-benzoquinol methylase: menG, LCG60_30525.

Modules complete in this genome:
Menaquinone biosynthesis, chorismate (+ polyprenyl-PP) => menaquinol (M00116)
